One subsystem of output_pathwaytools_IAI1 (PaulineGHG/aucomana), a genome-scale metabolic model of an organism or community that the file does not name: 4 reactions and 6 genes.

1. ribonucleoside diphosphate reductase 1
   GDP + a reduced thioredoxin → dGDP + an oxidized thioredoxin + H2O  (cytosol)
   Genes: (ECIAI1_2771) or (ECIAI1_2313) or (ECIAI1_2772) or (ECIAI1_2312)

2. multifunctional nucleoside diphosphate kinase and apyrimidinic endonuclease and 3'-phosphodiesterase
   dGDP + ATP → dGTP + ADP  (cytosol)
   Genes: ECIAI1_2570

3. anaerobic ribonucleoside-triphosphate reductase
   formate + GTP + H+ → dGTP + CO2 + H2O  (cytosol)
   Genes: ECIAI1_4470

4. ribonucleoside diphosphate reductase 1
   GDP + a reduced NrdH glutaredoxin-like protein → dGDP + an oxidized NrdH glutaredoxin-like protein + H2O  (cytosol)
   Genes: (ECIAI1_2771) or (ECIAI1_2313) or (ECIAI1_2772) or (ECIAI1_2312)

Genes: ECIAI1_2570, ECIAI1_2771, ECIAI1_2313, ECIAI1_2772, ECIAI1_2312, ECIAI1_4470

Subsystem: guanosine deoxyribonucleotides de novo biosynthesis II